One subsystem of 553174.6 (emmamglass/PATHGENN), a genome-scale metabolic model of Prevotella melaninogenica ATCC 25845: 21 reactions and 16 genes.
The model file names no subsystems; reactions are grouped by the subsystem or pathway that their identifiers have in BiGG, VMH, KEGG or MetaCyc, so a group may be only a fragment of its pathway.
Identifiers like mlq:ASQ50_20260 are KEGG genes, often of other species, which seem to stand in for this genome's matching genes.

1. 4-Hydroxybenzoyl-CoA hydrolase, EC 3.1.2.23
   4-Hydroxybenzoyl-CoA + H2O => 4-Hydroxybenzoate + CoA + H+  (cytosol)
   Genes: mlq:ASQ50_20260

2. All-Trans-Octaprenyl-Diphosphate:4-Hydroxybenzoate 3-Octaprenyltransferase, EC 2.5.1.-, 2.5.1.39
   4-Hydroxybenzoate + Farnesylfarnesylgeraniol => 3-Octaprenyl-4-hydroxybenzoate + PPi + H+  (cytosol)
   Genes: rbe:RBE_0407

3. Polyisopentenylpyrolinate:4-hydroxybenzoate nonaprenyltransferase, EC 2.5.1.-, 2.5.1.39
   Polyprenyl diphosphate + 4-Hydroxybenzoate <=> 4-Hydroxy-3-polyprenylbenzoate + PPi + H+  (cytosol)
   Genes: rbe:RBE_0407

4. chorismate pyruvate-lyase (4-hydroxybenzoate-forming), EC 4.1.3.40
   Pyruvate + 4-Hydroxybenzoate => Chorismate  (cytosol)

5. Menf, EC 5.4.4.2, 5.4.99.6
   Chorismate <=> Isochorismate  (cytosol)
   Genes: pmz:HMPREF0659_A6048

6. Sephchc Synthase, EC 2.2.1.9
   2-Oxoglutarate + H+ + Isochorismate => 2-Succinyl-5-enolpyruvyl-6-hydroxy-3-cyclohexene-1-carboxylate + CO2  (cytosol)
   Genes: pmz:HMPREF0659_A6049

7. R05614, EC 2.1.1.64
   2-Octaprenyl-3-methyl-5-hydroxy-6-methoxy-1,4-benzoquinone + S-Adenosyl-L-methionine <=> S-Adenosyl-homocysteine + Ubiquinone-8 + 3 H+  (cytosol)
   Genes: pmz:HMPREF0659_A6377

8. S-Adenosyl-L-Methionine:3-(All-Trans-Octaprenyl)Benzene-1,2-Diol 2-O-Methyltransferase, EC 2.1.1.222
   2-Octaprenyl-6-hydroxyphenol + S-Adenosyl-L-methionine <=> 2-Octaprenyl-6-methoxyphenol + S-Adenosyl-homocysteine + H+  (cytosol)
   Genes: pmz:HMPREF0659_A6377

9. S-Adenosyl-L-Methionine:3-Polyprenylcatechol 1-O-Methyltransferase;, EC 2.1.1.-, 2.1.1.222
   3-Polyprenylcatechol + S-Adenosyl-L-methionine <=> 2-Polyprenyl-6-methoxyphenol + S-Adenosyl-homocysteine + H+  (cytosol)
   Genes: pmz:HMPREF0659_A6377

10. R08781, EC 2.1.1.114, 2.1.1.64
   2-Polyprenyl-3-methyl-5-hydroxy-6-methoxy-1,4-benzoquinone + S-Adenosyl-L-methionine <=> S-Adenosyl-homocysteine + Q  (cytosol)
   Genes: pmz:HMPREF0659_A6377

11. R08774, EC 2.1.1.201
   2-Polyprenyl-6-methoxy-1,4-benzoquinone + S-Adenosyl-L-methionine <=> 2-Polyprenyl-3-methyl-6-methoxy-1,4-benzoquinone + S-Adenosyl-homocysteine + H+  (cytosol)
   Genes: pmz:HMPREF0659_A6715

12. S-Adenosyl-L-Methione:Demethylmenaquinone Methyltransferase, EC 2.1.1.163
   S-Adenosyl-L-methionine + 2dmmq7 <=> mql7 + S-Adenosyl-homocysteine + H+  (cytosol)
   Genes: pmz:HMPREF0659_A6715

13. S-adenosyl-L-methione:demethylmenaquinol methyltransferase, EC 2.1.1.163
   Demethylmenaquinol + S-Adenosyl-L-methionine <=> Menaquinol + S-Adenosyl-homocysteine + H+  (cytosol)
   Genes: pmz:HMPREF0659_A6715

14. Tyrosine Transaminase, EC 2.6.1.1, 2.6.1.5, 2.6.1.57
   L-Tyrosine + 2-Oxoglutarate <=> p-hydroxyphenylpyruvate + L-Glutamate  (cytosol)
   Genes: pmz:HMPREF0659_A6793 or mdv:C5Q96_00430 or pmz:HMPREF0659_A6790 or pmz:HMPREF0659_A5403

15. (1R,6R)-6-hydroxy-2-succinylcyclohexa-2,4-diene-1-carboxylate hydrolyase (2-succinylbenzoate-forming), EC 4.2.1.113
   SHCHC => Succinylbenzoate + H2O  (cytosol)
   Genes: pmz:HMPREF0659_A6052

16. O-Succinylbenzoate:CoA ligase (AMP-forming), EC 6.2.1.26
   Succinylbenzoate + ATP + CoA => Succinylbenzoyl-CoA + PPi + AMP + H+  (cytosol)
   Genes: pmz:HMPREF0659_A6053 or bwh:A9C19_04010

17. Naphthoate Synthase, EC 4.1.3.36
   Succinylbenzoyl-CoA + H+ <=> H2O + 1,4-Dihydroxy-2-naphthoyl-CoA  (cytosol)
   Genes: pmz:HMPREF0659_A6050

18. 1,4-dihydroxy-2-naphthoyl-CoA hydrolase, EC 3.1.2.28
   1,4-Dihydroxy-2-naphthoyl-CoA + H2O => CoA + H+ + 1-4-Dihydroxy-2-naphthoate  (cytosol)
   Genes: pmz:HMPREF0659_A6047

19. rxn04673, EC 2.5.1.-
   1-4-Dihydroxy-2-naphthoate + Phytyl diphosphate => Demethylphylloquinone + CO2 + PPi + 2 H+  (cytosol)
   Genes: pmz:HMPREF0659_A7120

20. rxn04674, EC 2.1.1.163
   S-Adenosyl-L-methionine + Demethylphylloquinone => Vitamin K1 + S-Adenosyl-homocysteine + H+  (cytosol)
   Genes: pmz:HMPREF0659_A6715

21. rxn03397_c, EC 2.1.1.201
   2-Octaprenyl-6-methoxy-1,4-benzoquinone + S-Adenosyl-L-methionine => 2-Octaprenyl-3-methyl-6-methoxy-1,4-benzoquinone + S-Adenosyl-homocysteine + H+  (cytosol)
   Genes: pmz:HMPREF0659_A6715

Subsystem: Ubiquinone and other terpenoid-quinone biosynthesis